A KEGG organism pathway
Organism: Glutamicibacter nicotianae (Prokaryotes > Bacteria > Actinomycetota > Glutamicibacter) (part 6 of 7)
Derived from the reference map by orthology, which does not show that the pathway is active here.

Further reactions:
* Adenosine <=> Adenine. Adenosine + Orthophosphate <=> Adenine + alpha-D-Ribose 1-phosphate (R01561, EC 2.4.2.1). Catalysed by purine-nucleoside phosphorylase: QQS42_04330; purine-nucleoside/S-methyl-5'-thioadenosine phosphorylase / adenosine deaminase: QQS42_10655.
* AMP <=> Adenine. AMP + Diphosphate <=> Adenine + 5-Phospho-alpha-D-ribose 1-diphosphate (R00190, EC 2.4.2.7). Catalysed by adenine phosphoribosyltransferase: QQS42_05745.
* P1,P4-Bis(5'-adenosyl)tetraphosphate <=> ADP. ADP + ATP <=> Orthophosphate + P1,P4-Bis(5'-adenosyl)tetraphosphate (R00126, EC 2.7.7.53). Catalysed by ATP adenylyltransferase: QQS42_08850.
* ATP <=> 3',5'-Cyclic AMP. ATP <=> 3',5'-Cyclic AMP + Diphosphate (R00089, EC 4.6.1.1). Catalysed by adenylate cyclase: QQS42_04480.
* 3',5'-Cyclic AMP <=> AMP. 3',5'-Cyclic AMP + H2O <=> AMP (R00191, EC 3.1.4.53). Catalysed by 3',5'-cyclic-AMP phosphodiesterase: QQS42_14535.
* dATP <=> dADP. dATP + Pyruvate <=> dADP + Phosphoenolpyruvate (R01138, EC 2.7.1.40). Catalysed by pyruvate kinase: pyk.
* dADP <=> dAMP. ATP + dAMP <=> ADP + dADP (R01547, EC 2.7.4.3). Catalysed by adenylate kinase: QQS42_11730.
* dAMP <=> Deoxyadenosine. dAMP + H2O <=> Deoxyadenosine + Orthophosphate (R02088, EC 3.1.3.5). Catalysed by 5'-nucleotidase: QQS42_01465; 5'-nucleotidase: QQS42_01045.
* Deoxyadenosine <=> Deoxyinosine. Deoxyadenosine + H2O <=> Deoxyinosine + Ammonia (R02556, EC 3.5.4.4). Catalysed by adenosine deaminase: QQS42_03970.
* Deoxyadenosine <=> Adenine. Deoxyadenosine + Orthophosphate <=> Adenine + 2-Deoxy-D-ribose 1-phosphate (R02557, EC 2.4.2.1). Catalysed by purine-nucleoside phosphorylase: QQS42_04330.
* Methanesulfonic acid <=> Sulfite. Methanesulfonic acid + Reduced FMN + Oxygen <=> FMN + Sulfite + H2O + Formaldehyde (R10206, EC 1.14.14.34, 1.14.14.5). Catalysed by FMN reductase: QQS42_03325.
* 1-(5'-Phosphoribosyl)-5-amino-4-imidazolecarboxamide <=> 5-Amino-4-imidazolecarboxyamide. 1-(5'-Phosphoribosyl)-5-amino-4-imidazolecarboxamide + Diphosphate <=> 5-Amino-4-imidazolecarboxyamide + 5-Phospho-alpha-D-ribose 1-diphosphate (R04378, EC 2.4.2.7). Catalysed by adenine phosphoribosyltransferase: QQS42_05745.
* Inosine <=> Hypoxanthine. Inosine + H2O <=> Hypoxanthine + D-Ribose (R01770, EC 3.2.2.1, 3.2.2.2). Catalysed by purine nucleosidase: QQS42_15580; inosine/uridine nucleosidase: QQS42_00180.
* Hypoxanthine <=> Adenine. Adenine + H2O <=> Hypoxanthine + Ammonia (R01244, EC 3.5.4.2). Catalysed by adenine deaminase: QQS42_03430.
* Hypoxanthine <=> Deoxyinosine. Deoxyinosine + Orthophosphate <=> Hypoxanthine + 2-Deoxy-D-ribose 1-phosphate (R02748, EC 2.4.2.1). Catalysed by purine-nucleoside phosphorylase: QQS42_04330.
* IMP <=> Hypoxanthine. IMP + Diphosphate <=> Hypoxanthine + 5-Phospho-alpha-D-ribose 1-diphosphate (R01132, EC 2.4.2.8). Catalysed by hypoxanthine phosphoribosyltransferase: hpt.
* Dimethylallyl diphosphate <=> tRNA containing 6-isopentenyladenosine. Dimethylallyl diphosphate + tRNA adenine <=> Diphosphate + tRNA containing 6-isopentenyladenosine (R01122, EC 2.5.1.75). Catalysed by tRNA dimethylallyltransferase: miaA (QQS42_05530).
* 3-Methyl-2-oxobutanoic acid <=> L-Valine. L-Valine + Pyruvate <=> 3-Methyl-2-oxobutanoic acid + L-Alanine (R01215, EC 2.6.1.66). Catalysed by alanine-synthesizing transaminase: QQS42_11470.
* 3-Methyl-2-oxobutanoic acid <=> [Dihydrolipoyllysine-residue (2-methylpropanoyl)transferase] S-(2-methylpropanoyl)dihydrolipoyllysine. 3-Methyl-2-oxobutanoic acid + Enzyme N6-(lipoyl)lysine <=> [Dihydrolipoyllysine-residue (2-methylpropanoyl)transferase] S-(2-methylpropanoyl)dihydrolipoyllysine + CO2 (R01701, EC 1.2.4.4). Catalysed by 2-oxoisovalerate dehydrogenase E1 component subunit alpha: pdhA; 2-oxoisovalerate dehydrogenase E1 component subunit beta: QQS42_05015, QQS42_12315, QQS42_14640.
* 2-Oxobutanoate <=> 2-(alpha-Hydroxypropyl)thiamine diphosphate. 2-Oxobutanoate + Thiamin diphosphate <=> 2-(alpha-Hydroxypropyl)thiamine diphosphate + CO2 (R10996, EC 1.2.4.4). Catalysed by 2-oxoisovalerate dehydrogenase E1 component subunit alpha: pdhA; 2-oxoisovalerate dehydrogenase E1 component subunit beta: QQS42_05015, QQS42_12315, QQS42_14640.
* 2-(alpha-Hydroxypropyl)thiamine diphosphate <=> Enzyme N6-(S-propyldihydrolipoyl)lysine. 2-(alpha-Hydroxypropyl)thiamine diphosphate + Enzyme N6-(lipoyl)lysine <=> Enzyme N6-(S-propyldihydrolipoyl)lysine + Thiamin diphosphate (R10997, EC 1.2.4.4). Catalysed by 2-oxoisovalerate dehydrogenase E1 component subunit alpha: pdhA; 2-oxoisovalerate dehydrogenase E1 component subunit beta: QQS42_05015, QQS42_12315, QQS42_14640.
* (S)-3-Methyl-2-oxopentanoic acid <=> [Dihydrolipoyllysine-residue (2-methylpropanoyl)transferase] S-(2-methylbutanoyl)dihydrolipoyllysine. (S)-3-Methyl-2-oxopentanoic acid + Enzyme N6-(lipoyl)lysine <=> [Dihydrolipoyllysine-residue (2-methylpropanoyl)transferase] S-(2-methylbutanoyl)dihydrolipoyllysine + CO2 (R04225, EC 1.2.4.4). Catalysed by 2-oxoisovalerate dehydrogenase E1 component subunit alpha: pdhA; 2-oxoisovalerate dehydrogenase E1 component subunit beta: QQS42_05015, QQS42_12315, QQS42_14640.
* (S)-2-Methylbutanoyl-CoA <=> [Dihydrolipoyllysine-residue (2-methylpropanoyl)transferase] S-(2-methylbutanoyl)dihydrolipoyllysine. (S)-2-Methylbutanoyl-CoA + Enzyme N6-(dihydrolipoyl)lysine <=> CoA + [Dihydrolipoyllysine-residue (2-methylpropanoyl)transferase] S-(2-methylbutanoyl)dihydrolipoyllysine (R03174, EC 2.3.1.168). Catalysed by 2-oxoisovalerate dehydrogenase E2 component (dihydrolipoyl transacylase): QQS42_05020, QQS42_12310, QQS42_14635.
* alpha-D-Glucose <=> D-Fructose (R00878, EC 5.3.1.5). Catalysed by xylose isomerase: xylA (QQS42_01125).
* D-Fructose <=> D-Fructose 6-phosphate. ATP + D-Fructose <=> ADP + D-Fructose 6-phosphate (R00760, EC 2.7.1.4). Catalysed by fructokinase: QQS42_00210, QQS42_13875.
* D-Fructose 1-phosphate <=> Glycerone phosphate. D-Fructose 1-phosphate <=> Glycerone phosphate + D-Glyceraldehyde (R02568, EC 4.1.2.13). Catalysed by fructose-bisphosphate aldolase, class II: fbaA.
* D-Fructose 1-phosphate <=> D-Fructose 1,6-bisphosphate. ATP + D-Fructose 1-phosphate <=> ADP + D-Fructose 1,6-bisphosphate (R13203, EC 2.7.1.56). Catalysed by 1-phosphofructokinase: QQS42_01315.
* D-Fructose <=> D-Fructose 1-phosphate. Protein N(pi)-phospho-L-histidine + D-Fructose <=> Protein histidine + D-Fructose 1-phosphate (R03232, EC 2.7.1.202). Catalysed by fructose PTS system EIIBC or EIIC component: QQS42_01310.
* alpha-D-Glucose <=> beta-D-Glucose (R01602, EC 5.1.3.3). Catalysed by aldose 1-epimerase: QQS42_16975.
* beta-D-Glucose <=> beta-D-Glucose 6-phosphate. Polyphosphate + beta-D-Glucose <=> Polyphosphate + beta-D-Glucose 6-phosphate (R02187, EC 2.7.1.63). Catalysed by polyphosphate glucokinase: QQS42_13665.
* CTP <=> CMP. CTP + H2O <=> CMP + Diphosphate (R00515, EC 3.6.1.-). Catalysed by nucleoside triphosphate pyrophosphatase: QQS42_04375.
* CMP <=> Cytidine. CMP + H2O <=> Cytidine + Orthophosphate (R00511, EC 3.1.3.5). Catalysed by 5'-nucleotidase: QQS42_01465; 5'-nucleotidase: QQS42_01045.
* Cytidine <=> Uridine. Cytidine + H2O <=> Uridine + Ammonia (R01878, EC 3.5.4.5). Catalysed by cytidine deaminase: QQS42_03955, QQS42_05880.
* Uridine <=> Uracil. Uridine + H2O <=> Uracil + D-Ribose (R01080, EC 3.2.2.3). Catalysed by inosine/uridine nucleosidase: QQS42_00180.
* Uracil <=> Cytosine. Cytosine + H2O <=> Uracil + Ammonia (R00974, EC 3.5.4.1). Catalysed by cytosine/creatinine deaminase: QQS42_13795.
* CMP <=> Cytidine. ATP + Cytidine <=> ADP + CMP (R00513, EC 2.7.1.48). Catalysed by uridine kinase: QQS42_08920.
* CMP <=> Cytidine. UTP + Cytidine <=> UDP + CMP (R00516). Catalysed by uridine kinase: QQS42_08920.
* CMP <=> Cytidine. GTP + Cytidine <=> GDP + CMP (R00517, EC 2.7.1.48). Catalysed by uridine kinase: QQS42_08920.
* CMP <=> Cytidine. dATP + Cytidine <=> dADP + CMP (R01548). Catalysed by uridine kinase: QQS42_08920.
* CMP <=> Cytidine. dGTP + Cytidine <=> dGDP + CMP (R02091). Catalysed by uridine kinase: QQS42_08920.
* CMP <=> Cytidine. dCTP + Cytidine <=> dCDP + CMP (R02371). Catalysed by uridine kinase: QQS42_08920.
* CMP <=> Cytidine. dUTP + Cytidine <=> dUDP + CMP (R02372). Catalysed by uridine kinase: QQS42_08920.
* CDP <=> CMP. ATP + CMP <=> ADP + CDP (R00512, EC 2.7.4.25). Catalysed by CMP/dCMP kinase: cmk (QQS42_05920).
* dCTP <=> dUTP. dCTP + H2O <=> dUTP + Ammonia (R02325, EC 3.5.4.13). Catalysed by dCTP deaminase: dcd (QQS42_12920).
* dUDP <=> dUMP. ATP + dUMP <=> ADP + dUDP (R02098, EC 2.7.4.9). Catalysed by dTMP kinase: QQS42_01735, tmk.
* D-Proline <=> 1-Pyrroline-2-carboxylate. D-Proline + Oxygen <=> 1-Pyrroline-2-carboxylate + Hydrogen peroxide (R02894, EC 1.4.3.3). Catalysed by D-amino-acid oxidase: QQS42_09825.
* Cadaverine <=> 5-Aminopentanal. Cadaverine + H2O + Oxygen <=> 5-Aminopentanal + Ammonia + Hydrogen peroxide (R06740, EC 1.4.3.21). Catalysed by primary-amine oxidase: QQS42_13160.
* L-Serine <=> Dehydroalanine. L-Serine <=> Dehydroalanine + H2O (R00590, EC 4.3.1.17). Catalysed by L-serine dehydratase: QQS42_13225.
* L-Serine <=> L-Cysteine. L-Serine + Hydrogen sulfide <=> L-Cysteine + H2O (R00891, EC 4.2.1.22). Catalysed by cystathionine beta-synthase: QQS42_12190.
* L-Serine <=> 5,10-Methylenetetrahydromethanopterin. L-Serine + 5,6,7,8-Tetrahydromethanopterin <=> 5,10-Methylenetetrahydromethanopterin + Glycine + H2O (R09099, EC 2.1.2.1). Catalysed by glycine hydroxymethyltransferase: glyA.
* D-Glycerate <=> 2-Hydroxy-3-oxopropanoate. D-Glycerate + NAD+ <=> 2-Hydroxy-3-oxopropanoate + NADH + H+ (R01745, EC 1.1.1.60). Catalysed by 2-hydroxy-3-oxopropionate reductase: QQS42_16215.
* D-Glycerate <=> 2-Hydroxy-3-oxopropanoate. D-Glycerate + NADP+ <=> 2-Hydroxy-3-oxopropanoate + NADPH + H+ (R01747, EC 1.1.1.60). Catalysed by 2-hydroxy-3-oxopropionate reductase: QQS42_16215.
* Chitobiose <=> N-Acetyl-D-glucosamine. Chitobiose + H2O <=> 2 N-Acetyl-D-glucosamine (R00022, EC 3.2.1.52). Catalysed by beta-N-acetylhexosaminidase: QQS42_01840.
* Uroporphyrinogen I <=> Coproporphyrinogen I. Uroporphyrinogen I <=> Coproporphyrinogen I + 4 CO2 (R04972, EC 4.1.1.37). Catalysed by uroporphyrinogen decarboxylase: hemE.
* Heme <=> Heme O. Heme + H2O + trans,trans-Farnesyl diphosphate <=> Heme O + Diphosphate (R07411, EC 2.5.1.141). Catalysed by heme o synthase: QQS42_09790.
* Heme O <=> Heme A. Heme O + H2O + 2 Acceptor <=> Heme A + 2 Reduced acceptor (R07412, EC 1.17.99.9). Catalysed by heme a synthase: QQS42_04160, QQS42_09785.
* Hydroxyproline <=> L-1-Pyrroline-3-hydroxy-5-carboxylate. Hydroxyproline + NAD+ <=> L-1-Pyrroline-3-hydroxy-5-carboxylate + NADH + H+ (R03291, EC 1.5.1.2). Catalysed by pyrroline-5-carboxylate reductase: proC.
* Hydroxyproline <=> L-1-Pyrroline-3-hydroxy-5-carboxylate. Hydroxyproline + NADP+ <=> L-1-Pyrroline-3-hydroxy-5-carboxylate + NADPH + H+ (R03293, EC 1.5.1.2). Catalysed by pyrroline-5-carboxylate reductase: proC.
* alpha-D-Ribose 1-phosphate <=> D-Ribose 5-phosphate (R01057, EC 5.4.2.2). Catalysed by phosphoglucomutase: pgm.
* UMP <=> UTP. UTP + H2O <=> UMP + Diphosphate (R00662, EC 3.6.1.-). Catalysed by nucleoside triphosphate pyrophosphatase: QQS42_04375.
* UMP <=> Uridine. UMP + H2O <=> Uridine + Orthophosphate (R00963, EC 3.1.3.5). Catalysed by 5'-nucleotidase: QQS42_01465; 5'-nucleotidase: QQS42_01045.
* UMP <=> Uracil. UMP + Diphosphate <=> Uracil + 5-Phospho-alpha-D-ribose 1-diphosphate (R00966, EC 2.4.2.9). Catalysed by uracil phosphoribosyltransferase: upp (QQS42_02330); pyrimidine operon attenuation protein / uracil phosphoribosyltransferase: pyrR (QQS42_08650).
* UMP <=> Uridine. UTP + Uridine <=> UDP + UMP (R00967). Catalysed by uridine kinase: QQS42_08920.
* UMP <=> Uridine. GTP + Uridine <=> GDP + UMP (R00968, EC 2.7.1.48). Catalysed by uridine kinase: QQS42_08920.
* UMP <=> Uridine. ITP + Uridine <=> IDP + UMP (R00970). Catalysed by uridine kinase: QQS42_08920.
* UMP <=> Uridine. dGTP + Uridine <=> dGDP + UMP (R01880). Catalysed by uridine kinase: QQS42_08920.
* UMP <=> Uridine. dTTP + Uridine <=> dTDP + UMP (R02097). Catalysed by uridine kinase: QQS42_08920.
* UMP <=> Uridine. dCTP + Uridine <=> dCDP + UMP (R02327). Catalysed by uridine kinase: QQS42_08920.
* UMP <=> Uridine. dUTP + Uridine <=> dUDP + UMP (R02332). Catalysed by uridine kinase: QQS42_08920.
* Thiamin diphosphate <=> Thiamin monophosphate. Thiamin diphosphate + H2O <=> Thiamin monophosphate + Orthophosphate (R00615, EC 3.6.1.-). Catalysed by ribosome biogenesis GTPase / thiamine phosphate phosphatase: QQS42_06125.
* Thiamin diphosphate <=> Thiamin triphosphate. Thiamin diphosphate + ADP <=> Thiamin triphosphate + AMP (R11319, EC 2.7.4.3). Catalysed by adenylate kinase: QQS42_11730.
* Inositol 1-phosphate <=> myo-Inositol. Inositol 1-phosphate + H2O <=> myo-Inositol + Orthophosphate (R01185, EC 3.1.3.25). Catalysed by myo-inositol-1(or 4)-monophosphatase: QQS42_03170, QQS42_04495.
* Menaquinone <=> Menaquinol. Menaquinone + H+ + NADH <=> Menaquinol + NAD+ (R02964, EC 1.6.5.2). Catalysed by NAD(P)H dehydrogenase (quinone): QQS42_01400, QQS42_16630.
* 4-Hydroxybenzaldehyde <=> 4-Cresol. 4-Cresol + 4 Oxidized azurin + H2O <=> 4-Hydroxybenzaldehyde + 4 Reduced azurin + 4 H+ (R02675, EC 1.17.9.1). Catalysed by 4-cresol dehydrogenase (hydroxylating) flavoprotein subunit: QQS42_16520.
* 4-Hydroxybenzoate <=> 3,4-Dihydroxybenzoate. 4-Hydroxybenzoate + Oxygen + NADPH + H+ <=> 3,4-Dihydroxybenzoate + NADP+ + H2O (R01298, EC 1.14.13.2). Catalysed by p-hydroxybenzoate 3-monooxygenase: QQS42_02025.
* 2-Polyprenyl-6-methoxy-1,4-benzoquinone <=> 2-Polyprenyl-3-methyl-6-methoxy-1,4-benzoquinone. 2-Polyprenyl-6-methoxy-1,4-benzoquinone + S-Adenosyl-L-methionine <=> 2-Polyprenyl-3-methyl-6-methoxy-1,4-benzoquinone + S-Adenosyl-L-homocysteine (R08774). Catalysed by demethylmenaquinone methyltransferase / 2-methoxy-6-polyprenyl-1,4-benzoquinol methylase: QQS42_00625.
* Links Ubiquinol and Ubiquinone. 2 Ubiquinol + Oxygen + 4 H+ <=> 2 Ubiquinone + 2 H2O + 4 H+ (R11325, EC 7.1.1.7). Catalysed by cytochrome bd ubiquinol oxidase subunit I: QQS42_10480; cytochrome bd ubiquinol oxidase subunit II: cydB (QQS42_10475).
* meso-2,6-Diaminoheptanedioate <=> UDP-N-acetylmuramoyl-L-alanyl-gamma-D-glutamyl-meso-2,6-diaminopimelate. ATP + UDP-N-acetylmuramoyl-L-alanyl-D-glutamate + meso-2,6-Diaminoheptanedioate <=> ADP + Orthophosphate + UDP-N-acetylmuramoyl-L-alanyl-gamma-D-glutamyl-meso-2,6-diaminopimelate (R02788, EC 6.3.2.13). Catalysed by UDP-N-acetylmuramoyl-L-alanyl-D-glutamate--2,6-diaminopimelate ligase: QQS42_10700.
* UDP-N-acetylmuramoyl-L-alanyl-gamma-D-glutamyl-meso-2,6-diaminopimelate <=> UDP-N-acetylmuramoyl-L-alanyl-D-glutamyl-6-carboxy-L-lysyl-D-alanyl-D-alanine. ATP + UDP-N-acetylmuramoyl-L-alanyl-gamma-D-glutamyl-meso-2,6-diaminopimelate + D-Alanyl-D-alanine <=> ADP + Orthophosphate + UDP-N-acetylmuramoyl-L-alanyl-D-glutamyl-6-carboxy-L-lysyl-D-alanyl-D-alanine (R04617, EC 6.3.2.10). Catalysed by UDP-N-acetylmuramoyl-tripeptide--D-alanyl-D-alanine ligase: murF (QQS42_10695).
* UDP-N-acetylmuramoyl-L-alanyl-D-glutamyl-6-carboxy-L-lysyl-D-alanyl-D-alanine <=> Undecaprenyl-diphospho-N-acetylmuramoyl-L-alanyl-D-glutamyl-meso-2,6-diaminopimeloyl-D-alanyl-D-alanine. UDP-N-acetylmuramoyl-L-alanyl-D-glutamyl-6-carboxy-L-lysyl-D-alanyl-D-alanine + di-trans,poly-cis-Undecaprenyl phosphate <=> UMP + Undecaprenyl-diphospho-N-acetylmuramoyl-L-alanyl-D-glutamyl-meso-2,6-diaminopimeloyl-D-alanyl-D-alanine (R05630, EC 2.7.8.13). Catalysed by phospho-N-acetylmuramoyl-pentapeptide-transferase: mraY (QQS42_10690).
* Undecaprenyl-diphospho-N-acetylmuramoyl-L-alanyl-D-glutamyl-meso-2,6-diaminopimeloyl-D-alanyl-D-alanine <=> Undecaprenyl-diphospho-N-acetylmuramoyl-(N-acetylglucosamine)-L-alanyl-D-glutamyl-meso-2,6-diaminopimeloyl-D-alanyl-D-alanine. Undecaprenyl-diphospho-N-acetylmuramoyl-L-alanyl-D-glutamyl-meso-2,6-diaminopimeloyl-D-alanyl-D-alanine + UDP-N-acetyl-alpha-D-glucosamine <=> Undecaprenyl-diphospho-N-acetylmuramoyl-(N-acetylglucosamine)-L-alanyl-D-glutamyl-meso-2,6-diaminopimeloyl-D-alanyl-D-alanine + UDP (R05032, EC 2.4.1.227). Catalysed by UDP-N-acetylglucosamine--N-acetylmuramyl-(pentapeptide) pyrophosphoryl-undecaprenol N-acetylglucosamine transferase: murG (QQS42_10675).
* Sucrose <=> D-Glucose + D-Fructose. Sucrose + H2O <=> D-Fructose + D-Glucose (R00801, EC 3.2.1.20). Catalysed by alpha-glucosidase: QQS42_06565.
* alpha,alpha-Trehalose <=> D-Glucose. alpha,alpha-Trehalose + Orthophosphate <=> D-Glucose + beta-D-Glucose 1-phosphate (R02727, EC 2.4.1.64). Catalysed by alpha,alpha-trehalose phosphorylase: QQS42_00230.
* UDP-glucose <=> alpha,alpha'-Trehalose 6-phosphate. UDP-glucose + alpha-D-Glucose 6-phosphate <=> UDP + alpha,alpha'-Trehalose 6-phosphate (R02737, EC 2.4.1.15). Catalysed by trehalose 6-phosphate synthase: QQS42_02930.
* alpha,alpha'-Trehalose 6-phosphate <=> alpha,alpha-Trehalose. alpha,alpha'-Trehalose 6-phosphate + H2O <=> alpha,alpha-Trehalose + Orthophosphate (R02778, EC 3.1.3.12). Catalysed by trehalose 6-phosphate phosphatase: otsB (QQS42_02925).
* D-Glucuronolactone <=> D-Glucarate. D-Glucuronolactone + NAD+ + 2 H2O <=> D-Glucarate + NADH + H+ (R02957, EC 1.2.1.3). Catalysed by aldehyde dehydrogenase (NAD+): QQS42_00270, QQS42_16245.
* D-Glucarate <=> 5-Dehydro-4-deoxy-D-glucarate. D-Glucarate <=> 5-Dehydro-4-deoxy-D-glucarate + H2O (R02752, EC 4.2.1.40). Catalysed by glucarate dehydratase: QQS42_14155.
* 5-Dehydro-4-deoxy-D-glucarate <=> 2,5-Dioxopentanoate. 5-Dehydro-4-deoxy-D-glucarate <=> 2,5-Dioxopentanoate + H2O + CO2 (R02279, EC 4.2.1.41). Catalysed by 5-dehydro-4-deoxyglucarate dehydratase: kdgD (QQS42_14145).
* 2,5-Dioxopentanoate <=> 2-Oxoglutarate. 2,5-Dioxopentanoate + NAD+ + H2O <=> 2-Oxoglutarate + NADH + H+ (R11768, EC 1.2.1.-). Catalysed by alpha-ketoglutaric semialdehyde dehydrogenase: QQS42_03200.
* D-Glucarate <=> 2-Dehydro-3-deoxy-D-glucarate. D-Glucarate <=> 2-Dehydro-3-deoxy-D-glucarate + H2O (R08056, EC 4.2.1.40). Catalysed by glucarate dehydratase: QQS42_14155.
* L-Arabinose <=> L-Ribulose (R01761, EC 5.3.1.4). Catalysed by L-arabinose isomerase: araA (QQS42_16995).
* O-Succinyl-L-homoserine <=> 2-Oxobutanoate. O-Succinyl-L-homoserine + H2O <=> 2-Oxobutanoate + Succinate + Ammonia (R00999, EC 2.5.1.48). Catalysed by cystathionine gamma-synthase: QQS42_02795, QQS42_03775, QQS42_12185.
* O-Succinyl-L-homoserine <=> L-Homocysteine. O-Succinyl-L-homoserine + Hydrogen sulfide <=> L-Homocysteine + Succinate (R01288, EC 2.5.1.48). Catalysed by cystathionine gamma-synthase: QQS42_02795, QQS42_03775, QQS42_12185.
* Indole-3-acetaldehyde <=> Indole-3-acetate. Indole-3-acetaldehyde + NAD+ + H2O <=> Indole-3-acetate + NADH + H+ (R02678, EC 1.2.1.3). Catalysed by aldehyde dehydrogenase (NAD+): QQS42_00270, QQS42_16245.
* (Indol-3-yl)acetamide <=> Indole-3-acetate. (Indol-3-yl)acetamide + H2O <=> Indole-3-acetate + Ammonia (R03096, EC 3.5.1.4). Catalysed by amidase: QQS42_00295.
* Phenylacetyl-CoA <=> Phenylacetic acid. Phenylacetyl-CoA + H2O <=> Phenylacetic acid + CoA (R09840, EC 3.1.2.-). Catalysed by acyl-CoA thioesterase: paaI (QQS42_12385).
* 3-Oxoadipyl-CoA <=> 3-Oxoadipate. Succinyl-CoA + 3-Oxoadipate <=> Succinate + 3-Oxoadipyl-CoA (R02990, EC 2.8.3.6). Catalysed by 3-oxoadipate CoA-transferase, alpha subunit: QQS42_02145; 3-oxoadipate CoA-transferase, beta subunit: QQS42_02150.
* L-Formylkynurenine <=> Formylanthranilate. L-Formylkynurenine + H2O <=> Formylanthranilate + L-Alanine (R03936, EC 3.7.1.3). Catalysed by kynureninase: kynU.
* Anthranilate <=> L-Kynurenine. L-Kynurenine + H2O <=> Anthranilate + L-Alanine (R00987, EC 3.7.1.3). Catalysed by kynureninase: kynU.
* Anthranilate <=> 3-Hydroxyanthranilate. Anthranilate + FADH2 + Oxygen <=> 3-Hydroxyanthranilate + FAD + H2O (R09517, EC 1.14.14.8). Catalysed by anthranilate 3-monooxygenase (FAD) / 4-hydroxyphenylacetate 3-monooxygenase: QQS42_16500.
* 3-Hydroxyanthranilate <=> Cinnavalininate. 2 3-Hydroxyanthranilate + 4 Oxygen <=> Cinnavalininate + 2 Superoxide + 2 Hydrogen peroxide + 2 H+ (R02670, EC 1.11.1.21, 1.11.1.6). Catalysed by catalase: QQS42_03885, QQS42_07510; catalase-peroxidase: katG.
* Nicotinate D-ribonucleotide <=> Nicotinate. Nicotinate D-ribonucleotide + Diphosphate + ADP + Orthophosphate <=> Nicotinate + 5-Phospho-alpha-D-ribose 1-diphosphate + ATP + H2O + H+ (R01724, EC 6.3.4.21). Catalysed by nicotinate phosphoribosyltransferase: QQS42_06410.
* Nicotinate <=> Nicotinamide. Nicotinamide + H2O <=> Nicotinate + Ammonia (R01268, EC 3.5.1.19). Catalysed by nicotinamidase/pyrazinamidase: QQS42_06405.
* Nicotinate D-ribonucleotide <=> Deamino-NAD+. Deamino-NAD+ + H2O <=> AMP + Nicotinate D-ribonucleotide (R03004, EC 3.6.1.22). Catalysed by NAD+ diphosphatase: nudC (QQS42_10970).
* Nicotinate D-ribonucleotide <=> Nicotinate D-ribonucleoside. Nicotinate D-ribonucleotide + H2O <=> Nicotinate D-ribonucleoside + Orthophosphate (R03346, EC 3.1.3.5). Catalysed by 5'-nucleotidase: QQS42_01465; 5'-nucleotidase: QQS42_01045.
* Nicotinate D-ribonucleoside <=> Nicotinate. Nicotinate D-ribonucleoside + Orthophosphate <=> Nicotinate + alpha-D-Ribose 1-phosphate + H+ (R02295, EC 2.4.2.1). Catalysed by purine-nucleoside phosphorylase: QQS42_04330.
* NAD+ <=> NADP+. ATP + NAD+ <=> ADP + NADP+ (R00104, EC 2.7.1.23). Catalysed by NAD+ kinase: QQS42_05800.
* dGDP <=> dGTP. dGTP + Pyruvate <=> dGDP + Phosphoenolpyruvate (R01858, EC 2.7.1.40). Catalysed by pyruvate kinase: pyk.
* dGDP <=> dGMP. ATP + dGMP <=> ADP + dGDP (R02090, EC 2.7.4.8). Catalysed by guanylate kinase: gmk.
* dCDP <=> dCMP. ATP + dCMP <=> ADP + dCDP (R01665, EC 2.7.4.25). Catalysed by CMP/dCMP kinase: cmk.
* Links Enzyme N6-(lipoyl)lysine + 4-Methyl-2-oxopentanoate and [Dihydrolipoyllysine-residue (2-methylpropanoyl)transferase] S-(3-methylbutanoyl)dihydrolipoyllysine. 4-Methyl-2-oxopentanoate + Enzyme N6-(lipoyl)lysine <=> [Dihydrolipoyllysine-residue (2-methylpropanoyl)transferase] S-(3-methylbutanoyl)dihydrolipoyllysine + CO2 (R01702, EC 1.2.4.4). Catalysed by 2-oxoisovalerate dehydrogenase E1 component subunit alpha: pdhA; 2-oxoisovalerate dehydrogenase E1 component subunit beta: QQS42_05015, QQS42_12315, QQS42_14640.
* L-Alanine <=> Pyruvate. L-Alanine + NAD+ + H2O <=> Pyruvate + Ammonia + NADH + H+ (R00396, EC 1.4.1.1). Catalysed by alanine dehydrogenase: ald (QQS42_16695).
* L-Alanine <=> D-Alanine (R00401, EC 5.1.1.1). Catalysed by alanine racemase: alr (QQS42_11630).
* 2,3-Dihydroxytoluene <=> 2-Hydroxy-6-keto-2,4-heptadienoate. 2,3-Dihydroxytoluene + Oxygen <=> 2-Hydroxy-6-keto-2,4-heptadienoate (R04089, EC 1.13.11.2). Catalysed by catechol 2,3-dioxygenase: QQS42_01255; catechol 2,3-dioxygenase: QQS42_07610.
* 4-Guanidinobutanamide <=> 4-Guanidinobutanoate. 4-Guanidinobutanamide + H2O <=> 4-Guanidinobutanoate + Ammonia (R03180, EC 3.5.1.4). Catalysed by amidase: QQS42_00295.
* D-Arginine <=> 5-Guanidino-2-oxopentanoate. D-Arginine + H2O + Oxygen <=> 5-Guanidino-2-oxopentanoate + Ammonia + Hydrogen peroxide (R02923, EC 1.4.3.3). Catalysed by D-amino-acid oxidase: QQS42_09825.
* Indole <=> L-Tryptophan. L-Serine + Indole <=> L-Tryptophan + H2O (R00674, EC 4.2.1.20). Catalysed by tryptophan synthase alpha chain: trpA; tryptophan synthase beta chain: trpB.
* 3-Dehydroshikimate <=> Shikimate. Shikimate + NAD+ <=> 3-Dehydroshikimate + NADH + H+ (R06847, EC 1.1.1.24). Catalysed by quinate/shikimate dehydrogenase (NAD+): QQS42_14415.
* Pyridoxamine phosphate <=> Pyridoxamine. ATP + Pyridoxamine <=> ADP + Pyridoxamine phosphate (R02493, EC 2.7.1.35). Catalysed by pyridoxine kinase: QQS42_01855.
* D-Gluconic acid <=> 6-Phospho-D-gluconate. ATP + D-Gluconic acid <=> ADP + 6-Phospho-D-gluconate (R01737, EC 2.7.1.12). Catalysed by gluconokinase: QQS42_00790, QQS42_07840.
* O-Phospho-L-serine <=> L-Cysteine. O-Phospho-L-serine + Hydrogen sulfide <=> L-Cysteine + Orthophosphate (R07274, EC 2.5.1.47). Catalysed by cysteine synthase: cysK, QQS42_08995.
* Thymine <=> Thymidine. Thymidine + Orthophosphate <=> Thymine + 2-Deoxy-D-ribose 1-phosphate (R01570, EC 2.4.2.4). Catalysed by thymidine phosphorylase: QQS42_03960.
* Thymidine <=> dTMP. ATP + Thymidine <=> ADP + dTMP (R01567, EC 2.7.1.21). Catalysed by thymidine kinase: QQS42_01110.
* dTTP <=> dTMP. dTTP + H2O <=> dTMP + Diphosphate (R11323, EC 3.6.1.-). Catalysed by nucleoside triphosphate pyrophosphatase: QQS42_04375.
* Thymidine <=> dTMP. dTMP + H2O <=> Thymidine + Orthophosphate (R01569, EC 3.1.3.5). Catalysed by 5'-nucleotidase: QQS42_01465; 5'-nucleotidase: QQS42_01045.
* 7,8-Diaminononanoate <=> 8-Amino-7-(carboxyamino)nonanoate. 7,8-Diaminononanoate + CO2 <=> 8-Amino-7-(carboxyamino)nonanoate (R12933, EC 6.3.3.3). Catalysed by dethiobiotin synthetase: bioD.
* 3-Oxopimeloyl-CoA <=> Glutaryl-CoA. 3-Oxopimeloyl-CoA + CoA <=> Glutaryl-CoA + Acetyl-CoA (R05586, EC 2.3.1.16). Catalysed by acetyl-CoA acyltransferase: QQS42_10315.
* Biotin <=> Biotinyl-5'-AMP. ATP + Biotin <=> Diphosphate + Biotinyl-5'-AMP (R01074, EC 6.3.4.15). Catalysed by BirA family transcriptional regulator, biotin operon repressor / biotin---[acetyl-CoA-carboxylase] ligase: QQS42_04470.
* Biotinyl-5'-AMP <=> Holo-[carboxylase]. Biotinyl-5'-AMP + Apo-[carboxylase] <=> AMP + Holo-[carboxylase] (R05145, EC 6.3.4.15). Catalysed by BirA family transcriptional regulator, biotin operon repressor / biotin---[acetyl-CoA-carboxylase] ligase: QQS42_04470.
* (S)-Ureidoglycine <=> (S)-Ureidoglycolate. (S)-Ureidoglycine + H2O <=> (S)-Ureidoglycolate + Ammonia (R05554, EC 3.5.3.26). Catalysed by (S)-ureidoglycine aminohydrolase: QQS42_16885.
* HCO3- <=> CO2. HCO3- + H+ <=> CO2 + H2O (R10092, EC 4.2.1.1). Catalysed by carbonic anhydrase: QQS42_04100, QQS42_16340.
* Starch <=> Dextrin. Starch <=> Dextrin + Maltose (R02112, EC 3.2.1.1). Catalysed by alpha-amylase: QQS42_12405.
* Maltodextrin <=> Maltose. Maltodextrin + H2O <=> Maltose (R11262, EC 3.2.1.1). Catalysed by alpha-amylase: QQS42_12405.
* Maltose <=> D-Glucose. Maltose + H2O <=> 2 D-Glucose (R00028, EC 3.2.1.20). Catalysed by alpha-glucosidase: QQS42_06565.
* 4a-Hydroxytetrahydrobiopterin <=> Dihydrobiopterin. 4a-Hydroxytetrahydrobiopterin <=> Dihydrobiopterin + H2O (R04734, EC 4.2.1.96). Catalysed by 4a-hydroxytetrahydrobiopterin dehydratase: QQS42_15225, QQS42_15355.
* Tetrahydrobiopterin <=> 7,8-Dihydrobiopterin. Tetrahydrobiopterin + NADP+ <=> 7,8-Dihydrobiopterin + NADPH + H+ (R11765, EC 1.5.1.3). Catalysed by dihydrofolate reductase: QQS42_12015.
* Tyramine <=> 4-Hydroxyphenylacetaldehyde. Tyramine + H2O + Oxygen <=> 4-Hydroxyphenylacetaldehyde + Ammonia + Hydrogen peroxide (R02382, EC 1.4.3.21). Catalysed by primary-amine oxidase: QQS42_13160.
* L-2,4-Diaminobutanoate <=> 1,3-Diaminopropane. L-2,4-Diaminobutanoate <=> 1,3-Diaminopropane + CO2 (R07650, EC 4.1.1.86). Catalysed by L-2,4-diaminobutyrate decarboxylase: QQS42_04890.
* 1,3-Diaminopropane <=> 3-Aminopropanal. 1,3-Diaminopropane + Oxygen + H2O <=> 3-Aminopropanal + Ammonia + Hydrogen peroxide (R03139, EC 1.4.3.21). Catalysed by primary-amine oxidase: QQS42_13160.
* Reduced FMN <=> FMN. Reduced FMN + NADP+ <=> FMN + NADPH + H+ (R05706, EC 1.5.1.38). Catalysed by FMN reductase: QQS42_03325.
* 2-Hydroxyhepta-2,4-dienedioate <=> 2,4-Dihydroxyhept-2-enedioate. 2-Hydroxyhepta-2,4-dienedioate + H2O <=> 2,4-Dihydroxyhept-2-enedioate (R06897, EC 4.2.1.-). Catalysed by 2-oxo-hept-3-ene-1,7-dioate hydratase: hpaH (QQS42_03330).
* 2-Oxohept-3-enedioate <=> 2,4-Dihydroxyhept-2-enedioate. 2-Oxohept-3-enedioate + H2O <=> 2,4-Dihydroxyhept-2-enedioate (R04132, EC 4.2.1.-). Catalysed by 2-oxo-hept-3-ene-1,7-dioate hydratase: hpaH.
* Formaldehyde <=> Formate. Formaldehyde + NAD+ + H2O <=> Formate + NADH + H+ (R00604, EC 1.2.1.46). Catalysed by glutathione-independent formaldehyde dehydrogenase: fdhA (QQS42_16110).
* Dopamine <=> 3,4-Dihydroxyphenylacetaldehyde. Dopamine + H2O + Oxygen <=> 3,4-Dihydroxyphenylacetaldehyde + Ammonia + Hydrogen peroxide (R04300, EC 1.4.3.21). Catalysed by primary-amine oxidase: QQS42_13160.
* 5-Oxoproline <=> L-Glutamate. ATP + 5-Oxoproline + 2 H2O <=> ADP + Orthophosphate + L-Glutamate (R00251, EC 3.5.2.9). Catalysed by 5-oxoprolinase (ATP-hydrolysing) subunit A: QQS42_03450.
* Propanoate <=> Propanoyl-CoA. ATP + Propanoate + CoA <=> AMP + Diphosphate + Propanoyl-CoA (R00925, EC 6.2.1.1, 6.2.1.17). Catalysed by acetyl-CoA synthetase: acs, QQS42_07595, QQS42_07600; propionyl-CoA synthetase: QQS42_05860.
* D-Tagatose 6-phosphate <=> D-Tagatose 1,6-bisphosphate. D-Tagatose 6-phosphate + ATP <=> D-Tagatose 1,6-bisphosphate + ADP (R03236, EC 2.7.1.11). Catalysed by ATP-dependent phosphofructokinase / diphosphate-dependent phosphofructokinase: QQS42_11965.
* D-Tagatose 1,6-bisphosphate <=> D-Glyceraldehyde 3-phosphate. D-Tagatose 1,6-bisphosphate <=> Glycerone phosphate + D-Glyceraldehyde 3-phosphate (R01069, EC 4.1.2.40). Catalysed by tagatose 1,6-diphosphate aldolase GatY/KbaY: QQS42_16045.

Name of this pathway: Metabolic pathways - Glutamicibacter nicotianae
KEGG pathway gnc01100
